Benzoate degradation in an organism or community that the file does not name
Subsystem of Gvaginalis_draftGEM_v4 (V-Varga/Vaginomics__GEMs_MCMM), a genome-scale metabolic model of an organism or community that the file does not name. It holds 5 reactions and 5 genes.

- NAD + CoA + Acetaldehyde ⇌ NADH + Acetyl_CoA + H in the system. acetaldehyde NAD oxidoreductase CoA acetylating (EC 1.2.1.10), encoded by Gvaginalis_WP_048653137.1 or HMPREF9231_0240. Included by getKEGGModelForOrganism (without HMMs)
- 2 Acetyl_CoA ⇌ CoA + Acetoacetyl_CoA in the system. acetyl CoA acetyl CoA C acetyltransferase (EC 2.3.1.16, 2.3.1.9), encoded by Gvaginalis_WP_009994898.1 or HMPREF9231_0432. Included by getKEGGModelForOrganism (without HMMs)
- Acetyl_CoA + Succinyl_CoA ⇌ CoA + 3 Oxoadipyl CoA in the system. succinyl CoA acetyl CoA C acyltransferase (EC 2.3.1.16, 2.3.1.174), encoded by Gvaginalis_WP_009994898.1. Included by getKEGGModelForOrganism (using HMMs)
- CoA + 3 Oxopimeloyl CoA ⇌ Acetyl_CoA + Glutaryl_CoA in the system. dicarboxylate 3oxoacyl-coa thiolase (c7:0) (EC 2.3.1.16), encoded by Gvaginalis_WP_009994898.1. Included by getKEGGModelForOrganism (using HMMs)
- NAD + 2 Hydroxycyclohexane 1 carboxyl CoA ⇌ NADH + H + 2 Ketocyclohexane 1 carboxyl CoA in the system. rxn03864 (EC 1.1.1.-), encoded by Gvaginalis_WP_004113203.1. Included by getKEGGModelForOrganism (using HMMs)